JB_bin_5_pep (JianfengLiu1/Biohydrogen_GEMs_iMeta): Amino Acid Metabolism
Organism: an organism or community that the file does not name
25 reactions and 1 gene.
The model file names no subsystems; reactions are grouped by the subsystem or pathway that their identifiers have in BiGG, VMH, KEGG or MetaCyc, so a group may be only a fragment of its pathway.

1. Aminopeptidase (AMPEP1)
   Gly asn L + H2O <=> L-Asparagine + Glycine  (cytosol)

2. Aminopeptidase (AMPEP10)
   Gly asp L + H2O <=> L-Aspartate + Glycine  (cytosol)

3. Aminopeptidase (AMPEP13)
   Ala L asp L + H2O <=> L-Alanine + L-Aspartate  (cytosol)

4. Aminopeptidase (AMPEP12)
   Ala-Gln + H2O <=> L-Alanine + L-Glutamine  (cytosol)

5. Aminopeptidase (AMPEP14)
   H2O + H+ + Met L ala L C8H16N2O3S <=> L-Alanine + L-Methionine  (cytosol)

6. Aminopeptidase (AMPEP2)
   Ala-L-Thr-L + H2O <=> L-Alanine + L-Threonine  (cytosol)

7. Aminopeptidase (AMPEP4)
   L-alanylglycine + H2O <=> L-Alanine + Glycine  (cytosol)

8. Aminopeptidase (AMPEP5)
   Ala L glu L + H2O <=> L-Alanine + L-Glutamate  (cytosol)

9. Aminopeptidase (AMPEP6)
   Ala-Leu + H2O <=> L-Alanine + L-Leucine  (cytosol)

10. Aminopeptidase (AMPEP7)
   Ala-His + H2O <=> L-Alanine + L-Histidine  (cytosol)

11. Gly-Leu aminopeptidase (GLYLEUAP)
   Gly-Leu + H2O <=> Glycine + L-Leucine + H+  (cytosol)

12. Aminopeptidase (AMPEP3)
   Gly-Gln + H2O <=> L-Glutamine + Glycine  (cytosol)

13. Aminopeptidase (AMPEP8)
   Gly glu L + H2O <=> L-Glutamate + Glycine  (cytosol)

14. Ornithine transacetylase (ORNTAC), EC 2.3.1.35
   N2-Acetyl-L-ornithine + L-Glutamate <=> N-Acetyl-L-glutamate + Ornithine  (cytosol)

15. Acetylglutamate kinase (ACGK_1)
   N-Acetyl-L-glutamate + ATP + H+ => N-Acetyl-L-glutamyl 5-phosphate + ADP  (cytosol)

16. Aminopeptidase (AMPEP9)
   Gly-Met + H2O <=> Glycine + L-Methionine  (cytosol)

17. Gly-Cys aminopeptidase (GLYCYSAP)
   Gly-Cys + H2O <=> L-Cysteine + Glycine + H+  (cytosol)

18. Gly-Phe aminopeptidase (GLYPHEAP)
   Gly-Phe + H2O <=> Glycine + L-Phenylalanine + H+  (cytosol)

19. Gly-Try aminopeptidase (GLYTYRAP)
   Gly-Tyr + H2O <=> Glycine + L-Tyrosine + H+  (cytosol)

20. Aminopeptidase (AMPEP11)
   Gly pro L C7H12N2O3 + H2O => Glycine + H+ + L-Proline  (cytosol)

21. Aminopeptidase (AMPEP16)
   H2O + Lysine-glutamine-glycine tripeptide => L-Glutamate + Glycine + L-Lysine  (cytosol)

22. Aminopeptidase (AMPEP17)
   Glycine-glycine-glutamine tripeptide + H2O => L-Glutamine + 2 Glycine  (cytosol)

23. Aminopeptidase (AMPEP18)
   H2O + Serine-glutamine-glycine tripeptide => L-Glutamate + Glycine + L-Serine  (cytosol)

24. 3-dehydroquinate synthase (DHQS_2)
   2-Dehydro-3-deoxy-D-arabino-heptonate 7-phosphate => 3-Dehydroquinate + Phosphate  (cytosol)
   Genes: JB_bin_5_GM000944

25. Homoserine kinase (HSK_2)
   ATP + L-Homoserine => ADP + O-Phospho-L-homoserine + H+  (cytosol)